One subsystem of Path2Models BMID000000142511, a genome-scale metabolic model of Escherichia coli (strain ATCC 9637 / CCM 2024 / DSM 1116 / NCIMB 8666 / NRRL B-766 / W): 1 reaction and 2 genes.
The model assigns no subsystems; reactions are grouped by the KEGG pathway of their KEGG reaction, so a group may be only a fragment of its pathway. Arrows are two-way because the pipeline did not curate directions.

1. (1S,2R)-1-C-(indol-3-yl)glycerol 3-phosphate D-glyceraldehyde-3-phosphate-lyase, EC 4.1.2.8, 4.2.1.20
   indole + D-glyceraldehyde 3-phosphate <-> (1S,2R)-1-C-(indol-3-yl)glycerol 3-phosphate(2-)  (intracellular)
   Genes: WFL_06590 or MetaCyc_GJE5_1349_MONOMER

Genes: WFL_06590, MetaCyc_GJE5_1349_MONOMER

Subsystem: Benzoxazinoid biosynthesis